Biotin metabolism in Edwardsiella tarda FL6-60
Subsystem of AGORA 1.03 Edwardsiella tarda FL6-60, a genome-scale metabolic model of Edwardsiella tarda FL6-60. It holds 6 reactions and 9 genes.

- L-alanine + H+ + Pimeloyl-CoA <=> 8-Amino-7-oxononanoate + CO2 + CoA in the cytosol. 8-amino-7-oxononanoate synthase (EC 2.3.1.47), encoded by 6666666.59001.peg.2394 or 6666666.59001.peg.2393.
- 8-Amino-7-oxononanoate + S-Adenosyl-L-methionine <=> S-Adenosyl-4-methylthio-2-oxobutanoate + 7,8-Diaminononanoate in the cytosol. adenosylmethionine-8-amino-7-oxononanoate transaminase (EC 2.6.1.62), encoded by 6666666.59001.peg.2396.
- ATP + CO2 + 7,8-Diaminononanoate => ADP + Dethiobiotin + 3 H+ + phosphate in the cytosol. dethiobiotin synthase (EC 6.3.3.3), encoded by 6666666.59001.peg.2391 or 6666666.59001.peg.1605.
- S-Adenosyl-L-methionine + Dethiobiotin + Sulfur => Biotin + 5-Deoxyadenosine + H+ + L-methionine in the cytosol. Biotin synthase (EC 2.8.1.6), encoded by 6666666.59001.peg.2395.
- Biotinyl-5-AMP + Diphosphate => ATP + Biotin + H+ in the cytosol. biotin-[acetyl-CoA-carboxylase] ligase, irreversible, encoded by 6666666.59001.peg.138.
- Holocarboxylase (biotin covalent bound to Lys residue of apoC) + ATP + Bicarbonate => ADP + Carboxybiotin-carboxyl-carrier protein + H+ + phosphate in the cytosol. biotin-carboxyl-carrier-protein:carbon-dioxide ligase (ADP-forming), encoded by 6666666.59001.peg.2977 and 6666666.59001.peg.2978 and 6666666.59001.peg.138 and 6666666.59001.peg.138.

Genes: 6666666.59001.peg.2396, 6666666.59001.peg.2394, 6666666.59001.peg.2393, 6666666.59001.peg.138, 6666666.59001.peg.2977, 6666666.59001.peg.2978, 6666666.59001.peg.2395, 6666666.59001.peg.2391, 6666666.59001.peg.1605